One subsystem of CfelisWinnie (maureencarey/paradigm), a genome-scale metabolic model of an organism or community that the file does not name: 6 reactions and 3 genes.
The model file names no subsystems; reactions are grouped by the subsystem or pathway that their identifiers have in BiGG, VMH, KEGG or MetaCyc, so a group may be only a fragment of its pathway.

- CTP + H+ + 1,2-dioctadec-9-enoyl-sn-glycerol 3-phosphate → CDP-1,2-dioctadec-9-enoylglycerol + Diphosphate in the cytosol. CDP-diacylglycerol synthetase (n-C18 1), encoded by CF002565.mRNA-p1 [CF002565_._mRNA-p1].
- CTP + H+ + 1,2-dioctadec-9-12-dienoyl-sn-glycerol 3-phosphate → CDP-1,2-dioctadec-9-12-dienoylglycerol + Diphosphate in the cytosol. CDP-diacylglycerol synthetase (n-C18 2), encoded by CF002565.mRNA-p1 [CF002565_._mRNA-p1].
- CTP + H+ + 1,2-dioctadec-6-9-12-15-tetraenoyl-sn-glycerol 3-phosphate → CDP-1,2-dioctadec-6-9-12-15-tetraenoylglycerol + Diphosphate in the cytosol. CDP-diacylglycerol synthetase (n-C18 4), encoded by CF002565.mRNA-p1 [CF002565_._mRNA-p1].
- ATP + Coenzyme A + Octadecadienoate n C182 → AMP + Octadecynoyl CoA n C182CoA + Diphosphate in the cytosol. Fatty acid  CoA ligase  octadecynoate, encoded by CF000672.mRNA-p1 [CF000672_._mRNA-p1] or CF002679.mRNA-p1 [CF002679_._mRNA-p1].
- CTP + H+ + 1,2-dioctadec-6-9-12-trienoyl-sn-glycerol 3-phosphate → CDP-1,2-dioctadec-6-9-12-trienoylglycerol + Diphosphate in the cytosol. CDP-diacylglycerol synthetase (n-C18 3), encoded by CF002565.mRNA-p1 [CF002565_._mRNA-p1].
- CTP + H+ + 1,2-dioctadec-9-12-15-trienoyl-sn-glycerol 3-phosphate → CDP-1,2-dioctadec-9-12-15-trienoylglycerol + Diphosphate in the cytosol. CDP-diacylglycerol synthetase (n-C18 3), encoded by CF002565.mRNA-p1 [CF002565_._mRNA-p1].

Genes: CF002565.mRNA-p1, CF000672.mRNA-p1, CF002679.mRNA-p1

Subsystem: Fatty acid biosynthesis